Model Exported from COBRA Toolbox (emilpaulitz/PCM): MetaCyc:pyrimidine ribonucleosides salvage I
Organism: an organism or community that the file does not name
5 reactions and 2 genes.

- Adenosine 5-triphosphate + Cytidine + 0.0537798 prot_Q9LK34 -> Adenosine 5-diphosphate + H+, proton + Cytidine 5-monophosphate in the chloroplast. ATP:cytidine 5'-phosphotransferase (EC 2.7.1.213, 2.7.1.48), encoded by At3g27190. Rhea 24674, 24675; KEGG R00513; MetaNetX MNXR190860. Imported from aragem model, gpr from Uniprot
- H2O, water + H+, proton + Cytidine + 0.44804 prot_standard -> Uridine + Ammonia in the chloroplast. cytidine aminohydrolase (EC 3.5.4.5), no gene assigned. Rhea 16069, 16070; KEGG R01878; MetaNetX MNXR190856. Evidence and GPR from Uniprot or BRENDA
- Adenosine 5-triphosphate + Uridine + 0.0537798 prot_Q9LK34 -> Adenosine 5-diphosphate + H+, proton + Uridine 5-phosphate in the chloroplast. ATP:uridine 5'-phosphotransferase (EC 2.7.1.213, 2.7.1.48), encoded by At3g27190. Rhea 16825, 16826; KEGG R00964; MetaNetX MNXR188986. Imported from aragem model, gpr from Uniprot
- Adenosine 5-triphosphate + Uridine + 0.053998 prot_Q9FKS0 -> Adenosine 5-diphosphate + H+, proton + Uridine 5-phosphate in the chloroplast. ATP:uridine 5'-phosphotransferase (EC 2.7.1.213, 2.7.1.48), encoded by At5g40870. Rhea 16825, 16826; KEGG R00964; MetaNetX MNXR188986. Imported from aragem model, gpr from Uniprot
- Adenosine 5-triphosphate + Cytidine + 0.053998 prot_Q9FKS0 -> Adenosine 5-diphosphate + H+, proton + Cytidine 5-monophosphate in the chloroplast. ATP:cytidine 5'-phosphotransferase (EC 2.7.1.213, 2.7.1.48), encoded by At5g40870. Rhea 24674, 24675; KEGG R00513; MetaNetX MNXR190860. Imported from aragem model, gpr from Uniprot

Genes: At3g27190, At5g40870